blankName (saracardoso/Metabolic_Models): Thiamine metabolism
Organism: Homo sapiens
6 reactions and 3 genes.

reaction | equation | compartment | EC | gene rule | PMID
MAR08744 | H2O + thiamin-PP -> H+ + Pi + thiamin-P | mitochondria | - | NTPCR | - Closed in the default model.
MAR04204 | ATP + thiamin -> AMP + H+ + thiamin-PP | cytosol | 2.7.6.2 | TPK1 | -
MAR04206 | ATP + thiamin-PP -> ADP + thiamin-PPP | cytosol | 2.7.6.2 | TPK1 | - Closed in the default model.
MAR04207 | H2O + thiamin-PPP -> H+ + Pi + thiamin-PP | cytosol | 3.6.1.28 | THTPA | - Closed in the default model.
MAR04208 | H2O + thiamin-PP -> H+ + Pi + thiamin-P | cytosol | 3.6.1.15 | NTPCR | - Closed in the default model.
MAR08748 | H2O + thiamin-P -> Pi + thiamin | cytosol | - | - | - Closed in the default model.